CD196_heme (qBioTurin/EpiCell_CDifficile): Starch and sucrose metabolism
Organism: Clostridioides difficile CD196
9 reactions and 12 genes.
The model file names no subsystems; reactions are grouped by the subsystem or pathway that their identifiers have in BiGG, VMH, KEGG or MetaCyc, so a group may be only a fragment of its pathway.

1. 1,4-beta-D-Glucan glucohydrolase (BGLA), EC 3.2.1.21, 3.2.1.74
   H2O + cellobiose -> 2 D-glucose  (cytosol)
   Genes: 645462.11.peg.3056 or 645462.11.peg.389 or 645462.11.peg.811 or 645462.11.peg.3095

2. beta-glucosidase (methyl-alpha-D-glucoside) (MADGBG)
   H2O + alpha-Methyl-D-glucoside <-> D-glucose + methanol  (cytosol)
   Genes: 645462.11.peg.3056 or 645462.11.peg.389 or 645462.11.peg.811 or 645462.11.peg.3095

3. beta-glucosidase (MBDGBG)
   H2O + beta-Methylglucoside <-> D-glucose + methanol  (cytosol)
   Genes: 645462.11.peg.3056 or 645462.11.peg.389 or 645462.11.peg.811 or 645462.11.peg.3095

4. Maltose phosphorylase (MLTP4)
   phosphate + Maltose <-> D-glucose + beta D-Glucose 1-phosphate  (cytosol)
   Genes: (645462.11.peg.3100 or 645462.11.peg.2180) and (645462.11.peg.3100 or 645462.11.peg.2180)

5. alpha,alpha-Trehalose:orthophosphate beta-D-glucosyltransferase (TREGLUDR2)
   phosphate + Trehalose <-> D-glucose + beta D-Glucose 1-phosphate  (cytosol)
   Genes: (645462.11.peg.3100 or 645462.11.peg.2180) and (645462.11.peg.3100 or 645462.11.peg.2180)

6. 1,4-beta-D-Glucan glucohydrolase, reversible (BGLAr)
   H2O + cellobiose <-> 2 beta D-glucose  (cytosol)
   Genes: 645462.11.peg.3056 or 645462.11.peg.389 or 645462.11.peg.811 or 645462.11.peg.3095

7. Glycogen phosphorylase (GLCP3)
   H+ + phosphate + Glycogen <-> D-Glucose 1-phosphate + glycogen(n-1)  (cytosol)
   Genes: 645462.11.peg.879

8. alpha-glucosidase (MALT), EC 3.2.1.20
   H2O + Maltose -> 2 D-glucose  (cytosol)
   Genes: 645462.11.peg.3023

9. maltose-6-phosphate hydrolase (MALT6PH)
   H2O + Maltose 6-phosphate -> D-Glucose 6-phosphate + D-glucose  (cytosol)
   Genes: 645462.11.peg.2506 or 645462.11.peg.857 or 645462.11.peg.1260 or 645462.11.peg.3012